LF82 (PaulineGHG/aucomana): methanogenesis from acetate
Organism: an organism or community that the file does not name
3 reactions and 8 genes.

1. carbon-monoxide dehydrogenase (ferredoxin)
   H2O + 2 an oxidized ferredoxin [iron-sulfur] cluster + carbon monoxide ⇌ CO2 + 2 a reduced ferredoxin [iron-sulfur] cluster + 2 H+  (cytosol)
   Genes: (LF82_0966) or (LF82_2445)

2. acetate kinase
   ATP + acetate ⇌ ADP + acetyl phosphate  (cytosol)
   Genes: (LF82_0017) or (LF82_2233) or (LF82_1785)

3. Phosphate acetyltransferase
   phosphate + acetyl-CoA ⇌ acetyl phosphate + CoA  (cytosol)
   Genes: (LF82_1255) or (LF82_0583) or (LF82_1763)